Porphyrin and chlorophyll metabolism in Porphyromonas asaccharolytica DSM 20707
Subsystem of KBase model GCF_000212375.1, a genome-scale metabolic model of Porphyromonas asaccharolytica DSM 20707. It holds 30 reactions and 16 genes.
The model file names no subsystems; reactions are grouped by the subsystem or pathway that their identifiers have in BiGG, VMH, KEGG or MetaCyc, so a group may be only a fragment of its pathway.

1. ATP:cob(I)yrinic acid-a,c-diamide Cobeta-adenosyltransferase (rxn03535_c0), EC 2.5.1.17
   ATP + H+ + Cob(I)yrinate diamide <=> Triphosphate + Adenosyl cobyrinate diamide  (cytosol)
   Genes: PORAS_RS00775
   KEGG R05220

2. ATP:cobinamide Cobeta-adenosyltransferase (rxn05029_c0), EC 2.5.1.17
   ATP + H+ + Cobinamide <=> Triphosphate + Adenosyl cobinamide  (cytosol)
   Genes: PORAS_RS00775
   KEGG R07268

3. Adenosyl cobinamide kinase (rxn03536_c0), EC 2.7.1.156
   ATP + Adenosyl cobinamide <=> ADP + H+ + Adenosyl cobinamide phosphate  (cytosol)
   Genes: PORAS_RS00950
   KEGG R05221

4. adenosylcobyric acid:(R)-1-aminopropan-2-yl phosphate ligase (rxn04384_c0), EC 6.3.1.10
   ATP + (R)-1-Aminopropan-2-yl phosphate + Adenosylcobyric acid <=> ADP + Phosphate + H+ + Adenosyl cobinamide phosphate  (cytosol)
   Genes: cbiB [PORAS_RS00980]
   KEGG R06529

5. Adenosyl cobinamide phosphate guanyltransferase (rxn03537_c0), EC 2.7.7.62
   GTP + Adenosyl cobinamide phosphate <=> PPi + H+ + Adenosylcobinamide-GDP  (cytosol)
   Genes: PORAS_RS00950
   KEGG R05222

6. Adenosylcobalamin 5'-phosphate synthase (rxn03538_c0), EC 2.7.8.26
   alpha-Ribazole + Adenosylcobinamide-GDP <=> H+ + GMP + Calomide  (cytosol)
   Genes: cobS [PORAS_RS00960]
   KEGG R05223

7. rxn04413 (rxn04413_c0), EC 2.7.1.156
   GTP + Adenosyl cobinamide <=> GDP + H+ + Adenosyl cobinamide phosphate  (cytosol)
   Genes: PORAS_RS00950
   KEGG R06558

8. adenosylcobyric acid:(R)-1-aminopropan-2-ol ligase (ADP-forming) (rxn05054_c0), EC 6.3.1.10
   ATP + 1-Aminopropan-2-ol + Adenosylcobyric acid <=> ADP + Phosphate + H+ + Adenosyl cobinamide  (cytosol)
   Genes: cbiB [PORAS_RS00980]
   KEGG R07302

9. adenosylcobyric acid synthase (glutamine-hydrolysing) (rxn03540_c0), EC 6.3.5.10
   4 H2O + 4 ATP + 4 L-Glutamine + Adenosyl cobyrinate diamide <=> 4 ADP + 4 Phosphate + 4 L-Glutamate + 4 H+ + Adenosylcobyric acid  (cytosol)
   Genes: PORAS_RS00970
   KEGG R05225

10. L-Glutamate:tRNA(Glu) ligase (AMP-forming) (rxn06937_c0), EC 6.1.1.17, 6.1.1.24
   ATP + L-Glutamate + tRNA-Glu => PPi + AMP + H+ + L-Glutamyl-tRNA-Glu  (cytosol)
   Genes: gltX [PORAS_RS07530]
   KEGG R05578

11. L-threonine-O-3-phosphate carboxy-lyase (rxn04385_c0), EC 4.1.1.81
   H+ + L-Threonine phosphate => CO2 + (R)-1-Aminopropan-2-yl phosphate  (cytosol)
   Genes: PORAS_RS00975
   KEGG R06530

12. precorrin-8X methylmutase (rxn04052_c0), EC 5.4.1.2, 5.4.99.60
   2 H+ + Cobalt-precorrin 8 <=> Cobyrinate  (cytosol)
   Genes: cobJ [PORAS_RS00060]
   KEGG R05814

13. Protoporphyrinogen-IX:oxygen oxidoreductase (rxn02304_c0), EC 1.3.3.4
   3 O2 + 2 ProtoporphyrinogenIX <=> 6 H2O + 2 Protoporphyrin  (cytosol)
   Genes: hemG [PORAS_RS01060]
   KEGG R03222

14. protoheme ferro-lyase (protoporphyrin-forming) (rxn00224_c0), EC 4.99.1.1
   Protoporphyrin + Fe2+ <=> Heme + 2 H+  (cytosol)
   Genes: hemH [PORAS_RS07120]
   KEGG R00310

15. S-Adenosyl-L-methionine:precorrin-3B C17-methyltransferase (rxn03513_c0), EC 2.1.1.131
   S-Adenosyl-L-methionine + Precorrin 3B <=> S-Adenosyl-homocysteine + 2 H+ + Precorrin 4  (cytosol)
   Genes: cobJ [PORAS_RS00060]
   KEGG R05180

16. cobalt-precorrin-4 methyltransferase (rxn04048_c0), EC 2.1.1.133
   S-Adenosyl-L-methionine + Cobalt-precorrin 4 <=> S-Adenosyl-homocysteine + H+ + Cobalt-precorrin 5  (cytosol)
   Genes: cobM [PORAS_RS00050]
   KEGG R05810

17. S-Adenosyl-L-methionine:precorrin-4 C20-methyltransferase (rxn02775_c0), EC 2.1.1.130
   S-Adenosyl-L-methionine + Precorrin 2 <=> S-Adenosyl-homocysteine + H+ + Precorrin 3A  (cytosol)
   Genes: PORAS_RS00045
   KEGG R03948

18. S-adenosyl-L-methionine:precorrin-4 C11 methyltransferase (rxn03514_c0), EC 2.1.1.133
   S-Adenosyl-L-methionine + Precorrin 4 <=> S-Adenosyl-homocysteine + H+ + Precorrin 5  (cytosol)
   Genes: cobM [PORAS_RS00050]
   KEGG R05181

19. precorrin-3B C17-methyltransferase (rxn04047_c0), EC 2.1.1.131
   S-Adenosyl-L-methionine + Cobalt-precorrin 3 <=> S-Adenosyl-homocysteine + Cobalt-precorrin 4  (cytosol)
   Genes: cobJ [PORAS_RS00060]
   KEGG R05809

20. Nicotinate-nucleotide:dimethylbenzimidazole phospho-D-ribosyltransferase (rxn02897_c0), EC 2.4.2.21
   Nicotinate ribonucleotide + Dimethylbenzimidazole <=> H+ + Niacin + alpha-Ribazole 5'-phosphate  (cytosol)
   Genes: cobT [PORAS_RS00955]
   KEGG R04148

21. alpha-ribazole 5-phosphate phosphatase (rxn03150_c0), EC 3.1.3.73
   H2O + alpha-Ribazole 5'-phosphate => Phosphate + alpha-Ribazole  (cytosol)
   Genes: PORAS_RS07520
   KEGG R04594

22. Precorrin 8X 11,12-methylmutase (rxn03512_c0), EC 5.4.1.2, 5.4.99.61
   3 H+ + Precorrin 8 <=> Hydrogenobyrinate  (cytosol)
   Genes: cobJ [PORAS_RS00060]
   KEGG R05177

23. 5-aminolevulinate hydro-lyase (adding 5-aminolevulinate and cyclizing; porphobilinogen-forming) (rxn00029_c0), EC 4.2.1.24
   2 5-Aminolevulinate => 2 H2O + H+ + Porphobilinogen  (cytosol)
   KEGG R00036

24. porphobilinogen:(4-[2-carboxyethyl]-3-[carboxymethyl]pyrrol-2-yl)methyltransferase (hydrolysing) (rxn00060_c0), EC 2.5.1.61, 4.3.1.8
   H2O + 4 Porphobilinogen => 4 NH3 + Hydroxymethylbilane  (cytosol)
   KEGG R00084

25. Hydroxymethylbilane hydro-lyase(cyclizing) (rxn02264_c0), EC 4.2.1.75
   Hydroxymethylbilane => H2O + UroporphyrinogenIII  (cytosol)
   KEGG R03165

26. Uroporphyrinogen-III carboxy-lyase (rxn02288_c0), EC 4.1.1.37
   4 H+ + UroporphyrinogenIII => 4 CO2 + CoproporphyrinogenIII  (cytosol)
   KEGG R03197

27. S-Adenosyl-L-methionine:uroporphyrin-III C-methyltransferase (rxn02287_c0), EC 2.1.1.107
   2 S-Adenosyl-L-methionine + UroporphyrinogenIII => 2 S-Adenosyl-homocysteine + H+ + Precorrin 2  (cytosol)
   KEGG R03194

28. S-Adenosyl-L-methionine:uroporphyrin-III C-methyltransferase (rxn02774_c0), EC 1.3.1.76
   NAD + Precorrin 2 => NADH + 2 H+ + Sirohydrochlorin  (cytosol)
   KEGG R03947

29. sirohydrochlorin cobalt-lyase (rxn04045_c0), EC 4.99.1.3
   Co2+ + Sirohydrochlorin <=> 2 H+ + Cobalt-precorrin 2  (cytosol)
   Genes: PORAS_RS00080 and PORAS_RS00035
   KEGG R05807

30. S-Adenosyl-L-methionine:uroporphyrin-III C-methyltransferase (rxn02056_c0), EC 4.99.1.4
   Sirohydrochlorin + Fe2+ => 2 H+ + Siroheme  (cytosol)
   KEGG R02864